Opt224308_1_SEED_model (taylor-oconnell/gapfilling_metabolic_networks), a genome-scale metabolic model of Bacillus subtilis subsp. subtilis str. 168: subsystems with one or two reactions
The model file names no subsystems; reactions are grouped by the subsystem or pathway that their identifiers have in BiGG, VMH, KEGG or MetaCyc, so a group may be only a fragment of its pathway.

- 2-Aminoadipate 6-semialdehyde → delta1-Piperideine-6-L-carboxylate + H+ + H2O in the cytosol. 2-Aminoadipate 6-semialdehyde (EC 1.4.1.18), encoded by 0000000.0.peg.0.
Subsystem: Tropane, piperidine and pyridine alkaloid biosynthesis

- L-2-Amino-acetoacetate + H+ → Aminoacetone + CO2 in the cytosol. L-2-amino-3-oxobutanoate decarboxylation (spontaneous), encoded by 0000000.0.peg.0.
Subsystem: aminopropanol phosphate biosynthesis II

- H2O + Acrylamide → NH3 + Acrylate in the cytosol. AMID5 (EC 3.5.1.4), encoded by 0000000.0.peg.1359.
Subsystem: Styrene degradation

- Glycerol-3-phosphate + strcoa → 1-octadecanoyl-sn-glycerol 3-phosphate + CoA in the cytosol. stearoyl-glycerol-3-phosphate O-acyltransferase (EC 2.3.1.15), encoded by 0000000.0.peg.1591 and 0000000.0.peg.1810.
Subsystem: superpathway of phospholipid biosynthesis I (bacteria)

- NAD + CoA + ACTN ⇌ H+ + NADH + Acetaldehyde + Acetyl-CoA in the cytosol. Acetoin dehydrogenase (EC 2.3.1.190), encoded by 0000000.0.peg.806 and 0000000.0.peg.807 and 0000000.0.peg.808 and 0000000.0.peg.809.
Subsystem: acetoin degradation

- H2O + PPi → 2 H+ + 2 Phosphate in the cytosol. Pyrophosphate phosphohydrolase (EC 3.6.1.1), encoded by 0000000.0.peg.4061.
Subsystem: (aminomethyl)phosphonate degradation

- H+ + NADH + (2E)-Hexenoyl-CoA → NAD + Hexanoyl-CoA in the cytosol. acyl-CoA dehydrogenase (hexanoyl-CoA) (EC 1.3.99.3), encoded by 0000000.0.peg.3287 or 0000000.0.peg.3724 or 0000000.0.peg.452.
Subsystem: pyruvate fermentation to hexanol (engineered)

- Succinate + FAD ⇌ FADH2 + Fumarate in the cytosol. Succinate:(acceptor) oxidoreductase (EC 1.3.99.1), encoded by 0000000.0.peg.2846 and 0000000.0.peg.2847 and 0000000.0.peg.2848.
Subsystem: Carbon fixation pathways in prokaryotes

- GSH + H2O ⇌ L-Glutamate + Cys-Gly in the cytosol. glutathione hydralase (periplasmic) (EC 3.4.11.4), encoded by 0000000.0.peg.1845 or 0000000.0.peg.3617.
- H2O + Cys-Gly ⇌ L-Cysteine + Glycine in the cytosol. membrane alanyl aminopeptidase (EC 3.4.13.3), encoded by 0000000.0.peg.138 or 0000000.0.peg.2450 or 0000000.0.peg.3211 or 0000000.0.peg.769.
Subsystem: Glutathione metabolism

- Isopentenyldiphosphate + Geranylgeranyl diphosphate → pendp + PPi in the cytosol. GGTT (EC 2.5.1.81), encoded by 0000000.0.peg.2278 and 0000000.0.peg.2280.
Subsystem: ophiobolin F biosynthesis

- Glycerol [cytosol] ⇌ Glycerol [extracellular space]. glycerol transport in/out via diffusion reversible, encoded by 0000000.0.peg.928.
Subsystem: glycerol degradation I

- Isopentenyldiphosphate + Farnesyldiphosphate → PPi + trans,trans,cis-Geranylgeranyl diphosphate in the cytosol. Farnesyl diphosphate:Isopentenyl diphosphate farnesyl transferase (EC 2.5.1.-), encoded by 0000000.0.peg.1656.
Subsystem: rubber biosynthesis

- UDP-N-acetylglucosamine + Undecaprenylphosphate ⇌ UMP + Undecaprenyl diphospho N-acetyl-glucosamine in the cytosol. UDP-N-acetylglucosamine:undecaprenylphosphate N-acetylglucosamine -1-phosphate transferase (EC 2.7.8.33), encoded by 0000000.0.peg.3559.
Subsystem: enterobacterial common antigen biosynthesis

- Succinate + Ubiquinone-8 ⇌ Ubiquinol-8 + Fumarate in the cytosol. succinate dehydrogenase (irreversible) (EC 1.3.99.1), encoded by 0000000.0.peg.2846 and 0000000.0.peg.2847 and 0000000.0.peg.2848.
- H+ + Ubiquinone-8 + NADH → Ubiquinol-8 + NAD in the cytosol. NADH dehydrogenase (ubiquinone-8 ) (EC 1.6.5.3), encoded by 0000000.0.peg.1230 or 0000000.0.peg.183 or 0000000.0.peg.3216 or 0000000.0.peg.3226.
Subsystem: aerobic respiration I (cytochrome c)

- D-Glucose [extracellular space] + H+ [extracellular space] ⇌ D-Glucose [cytosol] + H+ [cytosol]. D-glucose transport in via proton symport, encoded by 0000000.0.peg.1052.
Subsystem: 1,3-propanediol biosynthesis (engineered)

- H+ + NADH + 3-Hydroxyphenylacetate + O2 → H2O + Homoprotocatechuate + NAD in the cytosol. 3-Hydroxyphenylacetate,NADH:oxygen oxidoreductase (3-hydroxylating) (EC 1.14.13.3), encoded by 0000000.0.peg.1865.
- H+ + NADH + 4-Hydroxyphenylacetate + O2 → H2O + Homoprotocatechuate + NAD in the cytosol. 4-hydroxyphenylacetate,NADH:oxygen oxidoreductase (3-hydroxylating) (EC 1.14.13.3), encoded by 0000000.0.peg.1865.
Subsystem: Tyrosine metabolism

- SALC + 2 H+ + NADH + O2 → NAD + Catechol + H2O + CO2 in the cytosol. salicylate,NADH:oxygen oxidoreductase (1-hydroxylating, (EC 1.14.13.1), encoded by 0000000.0.peg.723.
Subsystem: Dioxin degradation

- H2O + Benzamide → NH3 + Benzoate in the cytosol. Acylamide aminohydrolase (EC 3.5.1.4), encoded by 0000000.0.peg.1359.
- 4-Nitrophenyl phosphate + H2O → PNP + H+ + Phosphate in the cytosol. 4-Nitrophenyl phosphate phosphohydrolase (EC 3.1.3.41), encoded by 0000000.0.peg.574 or 0000000.0.peg.941.
Subsystem: Aminobenzoate degradation

- H+ + Phosphate + Acetyl-CoA ⇌ Acetylphosphate + CoA in the cytosol. Acetyl-CoA:orthophosphate acetyltransferase (EC 2.3.1.8), encoded by 0000000.0.peg.3772.
- H+ + ATP + Acetate ⇌ Acetylphosphate + ADP in the cytosol. ATP:acetate phosphotransferase (EC 2.7.2.1), encoded by 0000000.0.peg.2950.
Subsystem: Taurine and hypotaurine metabolism

- Glycerol-3-phosphate + 2-Demethylmenaquinone 8 → 2-Demethylmenaquinol 8 + Glycerone-phosphate in the cytosol. glycerol-3-phosphate dehydrogenase (demethylmenaquinone-8) (EC 1.1.99.5), encoded by 0000000.0.peg.930.
- Glycerol-3-phosphate + Ubiquinone-8 → Ubiquinol-8 + Glycerone-phosphate in the cytosol. glycerol-3-phosphate dehydrogenase (ubiquinone-8) (EC 1.1.99.5), encoded by 0000000.0.peg.930.
Subsystem: glycerol-3-phosphate to cytochrome bo oxidase electron transfer

- (S)-3-Hydroxybutyryl-CoA + NADP ⇌ H+ + Acetoacetyl-CoA + NADPH in the cytosol. (S)-3-Hydroxybutanoyl-CoA:NADP+ oxidoreductase (EC 1.1.1.157), encoded by 0000000.0.peg.2420.
- 2-Hydroxymuconate ⇌ 4-Oxalocrotonate in the cytosol. 4-oxalocrotonate tautomerase (EC 5.3.2.-), encoded by 0000000.0.peg.3760.
Subsystem: Benzoate degradation

- Ubiquinone-8 + S-Dihydroorotate → Ubiquinol-8 + Orotate in the cytosol. dihydoorotic acid dehydrogenase (quinone8) (EC 1.3.3.1), encoded by 0000000.0.peg.1555 and 0000000.0.peg.1556.
Subsystem: superpathway of histidine, purine, and pyrimidine biosynthesis

- H+ + ATP + Myristic acid + CoA → Myristoyl-CoA + AMP + PPi in the cytosol. fatty-acid--CoA ligase (tetradecanoate) (EC 6.2.1.3), encoded by 0000000.0.peg.1027 or 0000000.0.peg.1036 or 0000000.0.peg.1720 or 0000000.0.peg.1829 or 0000000.0.peg.2859 or 0000000.0.peg.417.
- ocdca + H+ + ATP + CoA → AMP + PPi + strcoa in the cytosol. fatty-acid--CoA ligase (octadecanoate) (EC 6.2.1.3), encoded by 0000000.0.peg.1027 or 0000000.0.peg.1036 or 0000000.0.peg.1720 or 0000000.0.peg.1829 or 0000000.0.peg.2859 or 0000000.0.peg.417.
Subsystem: long-chain fatty acid activation

- L-Aspartate4-semialdehyde + Pyruvate → Dihydrodipicolinate + H+ + 2 H2O in the cytosol. L-Aspartate-4-semialdehyde hydro-lyase (adding pyruvate and (EC 4.2.1.52), encoded by 0000000.0.peg.1680.
Subsystem: L-lysine biosynthesis I

- ATP + GAR + Formate → H+ + Phosphate + ADP + N-Formyl-GAR in the cytosol. glycinamide ribonucleotide transformylase (EC 2.1.2.-), encoded by 0000000.0.peg.224.
Subsystem: superpathway of purine nucleotides de novo biosynthesis II

- Pyruvate + H2O + Ubiquinone-8 → Ubiquinol-8 + CO2 + Acetate in the cytosol. pyruvate oxidase (EC 1.2.2.2), encoded by 0000000.0.peg.434.
Subsystem: pyruvate to cytochrome bo oxidase electron transfer

- Sedoheptulose 1,7-bisphosphate ⇌ D-Erythrose4-phosphate + Glycerone-phosphate in the cytosol. Sedoheptulose 1,7-bisphosphate D-glyceraldehyde-3-phosphate-lyase (EC 4.1.2.13), encoded by 0000000.0.peg.3719.
- Glyceraldehyde3-phosphate + D-fructose-6-phosphate ⇌ D-Erythrose4-phosphate + D-Xylulose5-phosphate in the cytosol. D-Fructose 6-phosphate:D-glyceraldehyde-3-phosphate glycolaldehyde (EC 2.2.1.1), encoded by 0000000.0.peg.1793.
Subsystem: Carbon fixation in photosynthetic organisms

- L-3-Cyanoalanine + L-Glutamate ⇌ H2O + gamma-Glutamyl-beta-cyanoalanine in the cytosol. (5-Glutamyl)-peptide:amino-acid 5-glutamyltransferase (EC 2.3.2.2), encoded by 0000000.0.peg.1845 or 0000000.0.peg.3617.
Subsystem: Cyanoamino acid metabolism

- Molybdate [extracellular space] + ATP [cytosol] + H2O [cytosol] → Molybdate [cytosol] + H+ [cytosol] + Phosphate [cytosol] + ADP [cytosol]. molybdate transport via ABC system (EC 3.6.3.29, 3.A.1.8.-), encoded by 0000000.0.peg.3343 and 0000000.0.peg.3344 and 0000000.0.peg.3345.
Subsystem: molybdenum cofactor biosynthesis

- 2 O2- → H2O2 + O2 in the cytosol. Superoxide:superoxide oxidoreductase (EC 1.15.1.1), encoded by 0000000.0.peg.1938 or 0000000.0.peg.1945 or 0000000.0.peg.2506.
Subsystem: superoxide radicals degradation

- S-Ribosylhomocysteine ⇌ 4-5-dihydroxy-2-3-pentanedione + Homocysteine in the cytosol. S-(5-deoxy-D-ribos-5-yl)-L-homocysteine homocysteine-lyase (EC 4.4.1.21), encoded by 0000000.0.peg.3070.
Subsystem: S-adenosyl-L-methionine cycle I

- NADP + D-glucose-6-phosphate ⇌ H+ + 6-phospho-D-glucono-1-5-lactone + NADPH in the cytosol. D-Glucose-6-phosphate:NADP+ 1-oxoreductase (EC 1.1.1.49), encoded by 0000000.0.peg.2390.
Subsystem: pentose phosphate pathway (oxidative branch) I

- Arsenite [cytosol] ⇌ Arsenite [extracellular space]. arsenite transporter via uniport, encoded by 0000000.0.peg.3610 or 0000000.0.peg.534.
Subsystem: arsenic detoxification (mammals)

- H+ + FMN + NADPH → NADP + FMNH2 in the cytosol. FMNH2:NADP+ oxidoreductase (EC 1.5.1.29), encoded by 0000000.0.peg.387.
Subsystem: Butirosin and neomycin biosynthesis

- Undecaprenyl diphospho N-acetyl-glucosamine + UDP-N-acetyl-D-mannosamine ⇌ N-Acetyl-beta-D-mannosaminyl-1,4-N-acetyl-D- glucosaminyldiphosphoundecaprenol + UDP in the cytosol. UDP-N-acetyl-D-mannosamine:N-acetyl-beta-D- (EC 2.4.1.187), encoded by 0000000.0.peg.3582.
Subsystem: poly(ribitol phosphate) wall teichoic acid biosynthesis I (B. subtilis)

- H2O + Indole-3-acetamide → NH3 + Indoleacetate in the cytosol. Indole-3-acetamide amidohydrolase (EC 3.5.1.4), encoded by 0000000.0.peg.1359.
Subsystem: Tryptophan metabolism

- H+ + ATP + Lipoate ⇌ Lipoyl-AMP + PPi in the cytosol. ATP:lipoate adenylyltransferase (EC 2.7.7.63), encoded by 0000000.0.peg.1025 or 0000000.0.peg.2457 or 0000000.0.peg.3770.
Subsystem: Lipoic acid metabolism

- 2 H+ + NADH + 1-Hydroxy-2-naphthoate + O2 → H2O + CO2 + NAD + 1,2-Naphthalenediol in the cytosol. rxn03906 (EC 1.14.13.1), encoded by 0000000.0.peg.723.
Subsystem: Polycyclic aromatic hydrocarbon degradation

- 4 H+ [extracellular space] + Phosphate [cytosol] + ADP [cytosol] ⇌ ATP [cytosol] + 3 H+ [cytosol] + H2O [cytosol]. ATP synthase (four protons for one ATP) (EC 3.6.3.14), encoded by 0000000.0.peg.3687 and 0000000.0.peg.3688 and 0000000.0.peg.3689 and 0000000.0.peg.3690 and 0000000.0.peg.3691 and 0000000.0.peg.3692 and 0000000.0.peg.3693 and 0000000.0.peg.3694 and 0000000.0.peg.3695.
Subsystem: ATP biosynthesis

- Sedoheptulose7-phosphate + ATP ⇌ ADP + Sedoheptulose 1,7-bisphosphate in the cytosol. ATP:Sedoheptulose 7-phosphate 1-phosphotransferase (EC 2.7.1.11), encoded by 0000000.0.peg.2922.
Subsystem: sedoheptulose bisphosphate bypass